ethylene biosynthesis III (microbes) in an organism or community that the file does not name
Subsystem of IAI1 (AuReMe/MeneVal), a genome-scale metabolic model of an organism or community that the file does not name. It holds 6 reactions and 4 genes.

1. methionine aminotransferase, PLP-dependent
   L-methionine + a 2-oxo carboxylate <=> 4-(methylsulfanyl)-2-oxobutanoate + a proteinogenic amino acid  (cytosol)
   Genes: ECIAI1_0585

2. RXN-12539
   4-(methylsulfanyl)-2-oxobutanoate + hydroxyl radical => ethene + methanethiol + 2 CO2  (cytosol)

3. RXN-14960
   a siderophore-bound Fe(II) + H+ => a siderophore + Fe2+  (cytosol)

4. Fenton reaction
   hydrogen peroxide + Fe2+ => hydroxyl radical + OH- + Fe3+  (cytosol)

5. RXN-12541
   2 dioxygen + 2 Fe2+ => 2 superoxide + 2 Fe3+  (cytosol)

6. superoxide dismutase, Cu, Zn
   2 superoxide + 2 H+ => hydrogen peroxide + dioxygen  (cytosol)
   Genes: (ECIAI1_1698) or (ECIAI1_1708) or (ECIAI1_4114)